AGORA2 Blautia nov ERR1022275: Glycerophospholipid metabolism (part 1 of 2)
Organism: Blautia nov ERR1022275
178 reactions and 26 genes.

- 14-methyl-hexa-decanoyl-ACP + CoA <-> acyl carrier protein + fa12coa,Anteiso-C17:0 CoA Anteisoheptadecanoyl-CoA in the cytosol. 14-methyl-hexa-decanoyl-ACP[acyl-carrier-protein] transferase (EC 2.3.1.180), encoded by ERR1022275.contigs.RAST.CDS.1070. MetaNetX MNXR53361.
- 2-methylbutanoyl-CoA(4-) + acyl carrier protein <-> 2-methylbutanoyl-ACP,2-methylbutyryl-ACP + CoA in the cytosol. 2-methylbutanoyl-CoA[acyl-carrier-protein] transferase (EC 2.3.1.180), encoded by ERR1022275.contigs.RAST.CDS.1070. MetaNetX MNXR53357.
- 12-methyl-tetra-decanoyl-ACP + CoA <-> acyl carrier protein + fa4coa,Anteiso-C15:0 CoA Anteisopentadecanoyl-CoA in the cytosol. 12-methyl-tetra-decanoyl-ACP[acyl-carrier-protein] transferase (EC 2.3.1.180), encoded by ERR1022275.contigs.RAST.CDS.1070. MetaNetX MNXR53360.
- acyl carrier protein + isobutyryl-CoA(4-) <-> 2-methylpropionyl-ACP,isobutyryl-ACP + CoA in the cytosol. 2-methylpropionyl-CoA[acyl-carrier-protein] transferase (EC 2.3.1.180), encoded by ERR1022275.contigs.RAST.CDS.1070. MetaNetX MNXR53359.
- 14-methyl-pentadecanoyl-ACP + CoA <-> acyl carrier protein + fa6coa,Iso-C16:0 CoA Isohexadecanoyl-CoA in the cytosol. 14-methyl-pentadecanoyl-ACP[acyl-carrier-protein] transferase (EC 2.3.1.180), encoded by ERR1022275.contigs.RAST.CDS.1070. MetaNetX MNXR53365.
- 15-methyl-hexa-decanoyl-ACP + CoA <-> acyl carrier protein + fa11coa, Iso-C17:0 CoA Isoheptadecanoyl-CoA in the cytosol. 15-methyl-hexa-decanoyl-ACP[acyl-carrier-protein] transferase (EC 2.3.1.180), encoded by ERR1022275.contigs.RAST.CDS.1070. MetaNetX MNXR53363.
- 13-methyl-tetra-decanoyl-ACP + CoA <-> acyl carrier protein + fa3coa,Iso-C15:0 CoA Isopentadecanoyl-CoA in the cytosol. 13-methyl-tetra-decanoyl-ACP[acyl-carrier-protein] transferase (EC 2.3.1.180), encoded by ERR1022275.contigs.RAST.CDS.1070. MetaNetX MNXR53362.
- 12-methyl-tridecanoyl-ACP + CoA <-> acyl carrier protein + fa1coa,Iso-C14:0 CoA Isotetradecanoyl-CoA in the cytosol. 12-methyl-tridecanoyl-ACP[acyl-carrier-protein] transferase (EC 2.3.1.180), encoded by ERR1022275.contigs.RAST.CDS.1070. MetaNetX MNXR53364.
- acyl carrier protein + Isovaleryl-CoA <-> 3-methylbutanoyl-ACP,isovaleryl-ACP + CoA in the cytosol. 3-methylbutanoyl-CoA[acyl-carrier-protein] transferase (EC 2.3.1.180), encoded by ERR1022275.contigs.RAST.CDS.1070. MetaNetX MNXR53358.
- CoA + Palmitoyl-ACP (n-C16:0ACP) <-> acyl carrier protein + Palmitoyl-CoA (n-C16:0CoA) in the cytosol. hexadecanoyl-ACP[acyl-carrier-protein] transferase (EC 2.3.1.180), encoded by ERR1022275.contigs.RAST.CDS.1070. MetaNetX MNXR78083.
- CoA + Octadecanoyl-ACP (n-C18:0ACP) <-> acyl carrier protein + Stearoyl-CoA (n-C18:0CoA) in the cytosol. stearyl-ACP[acyl-carrier-protein] transferase (EC 2.3.1.180), encoded by ERR1022275.contigs.RAST.CDS.1070. MetaNetX MNXR53368.
- CoA + Myristoyl-ACP (n-C14:0ACP) <-> acyl carrier protein + Tetradecanoyl-CoA (n-C14:0CoA) in the cytosol. tetradecanoyl-ACP[acyl-carrier-protein] transferase (EC 2.3.1.180), encoded by ERR1022275.contigs.RAST.CDS.1070. MetaNetX MNXR53366.
- 1-tetradecanoyl-sn-glycerol 3-phosphate + Tetradecanoyl-CoA (n-C14:0CoA) -> CoA + 1,2-ditetradecanoyl-sn-glycerol 3-phosphate in the cytosol. myristoyl-1-acylglycerol-3-phosphate O-acyltransferase (EC 2.3.1.51), encoded by ERR1022275.contigs.RAST.CDS.2767 or ERR1022275.contigs.RAST.CDS.968. MetaNetX MNXR94333.
- CTP + H+ + 1,2-ditetradecanoyl-sn-glycerol 3-phosphate -> CDP-1,2-ditetradecanoylglycerol + Diphosphate in the cytosol. CDP-diacylglycerol synthetase (n-C14:0) (EC 2.7.7.41), encoded by ERR1022275.contigs.RAST.CDS.702. MetaNetX MNXR82152.
- CDP-1,2-ditetradecanoylglycerol + Glycerol 3-phosphate -> CMP + H+ + Phosphatidylglycerophosphate (ditetradecanoyl, n-C14:0) in the cytosol. Phosphatidylglycerol synthase (n-C14:0) (EC 2.7.8.5), encoded by ERR1022275.contigs.RAST.CDS.3304 or ERR1022275.contigs.RAST.CDS.85. MetaNetX MNXR69693.
- H2O + Phosphatidylglycerophosphate (ditetradecanoyl, n-C14:0) -> Phosphatidylglycerol (ditetradecanoyl, n-C14:0) + phosphate in the cytosol. phosphatidylglycerol phosphate phosphatase (n-C14:0) (EC 3.1.3.27), encoded by ERR1022275.contigs.RAST.CDS.1917. MetaNetX MNXR94243.
- 2 Phosphatidylglycerol (ditetradecanoyl, n-C14:0) <-> cardiolipin (tetratetradecanoyl, n-C14:0) + Glycerol in the cytosol. myristoyl-cardiolipin synthase (EC 2.7.8.-), encoded by ERR1022275.contigs.RAST.CDS.65 or ERR1022275.contigs.RAST.CDS.2341 or ERR1022275.contigs.RAST.CDS.1814 or ERR1022275.contigs.RAST.CDS.80. MetaNetX MNXR94338.
- 2 Phosphatidylglycerol (dihexadecanoyl, n-C16:0) <-> cardiolipin (tetrahexadecanoyl, n-C16:0) + Glycerol in the cytosol. palmitoyl-cardiolipin synthase (EC 2.7.8.-), encoded by ERR1022275.contigs.RAST.CDS.65 or ERR1022275.contigs.RAST.CDS.2341 or ERR1022275.contigs.RAST.CDS.1814 or ERR1022275.contigs.RAST.CDS.80. MetaNetX MNXR80553.
- 2 Phosphatidylglycerol (dioctadecanoyl, n-C18:0) <-> cardiolipin (tetraoctadecanoyl, n-C18:0) + Glycerol in the cytosol. stearoyl-cardiolipin synthase (EC 2.7.8.-), encoded by ERR1022275.contigs.RAST.CDS.80 or ERR1022275.contigs.RAST.CDS.1814 or ERR1022275.contigs.RAST.CDS.65 or ERR1022275.contigs.RAST.CDS.2341. MetaNetX MNXR80555.
- 2 Phosphatidylglycerol (12-methyl-tetradecanoyl, anteiso-C15) <-> cardiolipin (12-methyl-tetradecanoyl, anteiso-C15) + Glycerol in the cytosol. anteisopentadecanoyl-cardiolipin synthase (EC 2.7.8.-), encoded by ERR1022275.contigs.RAST.CDS.80 or ERR1022275.contigs.RAST.CDS.1814 or ERR1022275.contigs.RAST.CDS.65 or ERR1022275.contigs.RAST.CDS.2341. MetaNetX MNXR80560.
- 2 Phosphatidylglycerol (14-methyl-hexadecanoyl, anteiso-C17) <-> cardiolipin (14-methyl-hexadecanoyl, anteiso-C17) + Glycerol in the cytosol. anteisoheptadecanoyl-cardiolipin synthase (EC 2.7.8.-), encoded by ERR1022275.contigs.RAST.CDS.1814 or ERR1022275.contigs.RAST.CDS.2341 or ERR1022275.contigs.RAST.CDS.65 or ERR1022275.contigs.RAST.CDS.80. MetaNetX MNXR80557.
- 2 Phosphatidylglycerol (12-methyltridecanoyl, iso-C14) <-> cardiolipin (12-methyl-tridecanoyl, iso-C14) + Glycerol in the cytosol. isotetradecanoyl-cardiolipin synthase (EC 2.7.8.-), encoded by ERR1022275.contigs.RAST.CDS.80 or ERR1022275.contigs.RAST.CDS.65 or ERR1022275.contigs.RAST.CDS.2341 or ERR1022275.contigs.RAST.CDS.1814. MetaNetX MNXR80558.
- 2 Phosphatidylglycerol (13-methyltetradecanoyl, iso-C15) <-> cardiolipin (13-methyl-tetradecanoyl, iso-C15) + Glycerol in the cytosol. isopentadecanoyl-cardiolipin synthase (EC 2.7.8.-), encoded by ERR1022275.contigs.RAST.CDS.80 or ERR1022275.contigs.RAST.CDS.65 or ERR1022275.contigs.RAST.CDS.2341 or ERR1022275.contigs.RAST.CDS.1814. MetaNetX MNXR80559.
- 2 Phosphatidylglycerol (14-methylpentadecanoyl, iso-C16) <-> cardiolipin (14-methyl-pentadecanoyl, iso-C16) + Glycerol in the cytosol. isohexadecanoyl-cardiolipin synthase (EC 2.7.8.-), encoded by ERR1022275.contigs.RAST.CDS.80 or ERR1022275.contigs.RAST.CDS.1814 or ERR1022275.contigs.RAST.CDS.65 or ERR1022275.contigs.RAST.CDS.2341. MetaNetX MNXR80561.
- 2 Phosphatidylglycerol (15-methyl-hexadecanoyl, iso-C17) <-> cardiolipin (15-methyl-hexadecanoyl, iso-C17) + Glycerol in the cytosol. isoheptadecanoyl-cardiolipin synthase (EC 2.7.8.-), encoded by ERR1022275.contigs.RAST.CDS.65 or ERR1022275.contigs.RAST.CDS.2341 or ERR1022275.contigs.RAST.CDS.1814 or ERR1022275.contigs.RAST.CDS.80. MetaNetX MNXR80556.
- Glycerol + NAD+ -> glycerone + H+ + NADH in the cytosol. Glycerol dehydrogenase (EC 1.1.1.6), encoded by ERR1022275.contigs.RAST.CDS.1452. MetaNetX MNXR69172.
- ATP + Glycerol -> ADP + Glycerol 3-phosphate + H+ in the cytosol. Glycerol Kinase (EC 2.7.1.30), encoded by ERR1022275.contigs.RAST.CDS.3771 or ERR1022275.contigs.RAST.CDS.184. Rhea 21647; KEGG R00847; MetaNetX MNXR100348.
- Dodecanoyl-ACP (n-C12:0ACP) + Glycerol 3-phosphate -> 1-acyl-sn-glycerol 3-phosphate(2-) + acyl carrier protein in the cytosol. glycerol-3-phosphate acyltransferase (C12:0) (EC 2.3.1.15), encoded by ERR1022275.contigs.RAST.CDS.2250 and ERR1022275.contigs.RAST.CDS.2185. MetaNetX MNXR55513.
- 1-acyl-sn-glycerol 3-phosphate(2-) + Dodecanoyl-ACP (n-C12:0ACP) -> acyl carrier protein + 1,2-didodecanoyl-sn-glycerol 3-phosphate in the cytosol. 1-tetradecanoyl-sn-glycerol 3-phosphate O-acyltransferase (n-C12:0) (EC 2.3.1.51), encoded by ERR1022275.contigs.RAST.CDS.968 or ERR1022275.contigs.RAST.CDS.2767. MetaNetX MNXR68311.
- CTP + H+ + 1,2-didodecanoyl-sn-glycerol 3-phosphate -> CDP-1,2-didodecanoylglycerol + Diphosphate in the cytosol. CDP-diacylglycerol synthetase (n-C12:0) (EC 2.7.7.41), encoded by ERR1022275.contigs.RAST.CDS.702. MetaNetX MNXR68647.
- CDP-1,2-didodecanoylglycerol + Glycerol 3-phosphate -> CMP + H+ + Phosphatidylglycerophosphate (didodecanoyl, n-C12:0) in the cytosol. Phosphatidylglycerol synthase (n-C12:0) (EC 2.7.8.5), encoded by ERR1022275.contigs.RAST.CDS.85 or ERR1022275.contigs.RAST.CDS.3304. MetaNetX MNXR69692.
- H2O + Phosphatidylglycerophosphate (didodecanoyl, n-C12:0) -> Phosphatidylglycerol (didodecanoyl, n-C12:0) + phosphate in the cytosol. phosphatidylglycerol phosphate phosphatase (n-C14:0) (EC 3.1.3.27), encoded by ERR1022275.contigs.RAST.CDS.1917. MetaNetX MNXR69680.
- CDP-1,2-didodecanoylglycerol + L-serine -> CMP + H+ + phosphatidylserine (didodecanoyl, n-C12:0) in the cytosol. Phosphatidylserine syntase (n-C12:0) (EC 2.7.8.8), encoded by ERR1022275.contigs.RAST.CDS.1339. MetaNetX MNXR69812.
- H+ + phosphatidylserine (didodecanoyl, n-C12:0) -> CO2 + phosphatidylethanolamine (didodecanoyl, n-C12:0) in the cytosol. Phosphatidylserine decarboxylase (n-C12:0) (EC 4.1.1.65), encoded by ERR1022275.contigs.RAST.CDS.1338. MetaNetX MNXR84034.
- 1-acyl-sn-glycerol 3-phosphate(2-) + H2O -> laurate + Glycerol 3-phosphate + H+ in the cytosol. Lysophospholipase L1 (2-acylglycerophosphotidate, n-C12:0) (EC 3.1.1.5), encoded by (ERR1022275.contigs.RAST.CDS.3131 or ERR1022275.contigs.RAST.CDS.2664) or ERR1022275.contigs.RAST.CDS.1113. MetaNetX MNXR3269.
- Glycerol 3-phosphate + Myristoyl-ACP (n-C14:0ACP) -> 1-tetradecanoyl-sn-glycerol 3-phosphate + acyl carrier protein in the cytosol. glycerol-3-phosphate acyltransferase (C14:0) (EC 2.3.1.15), encoded by ERR1022275.contigs.RAST.CDS.2185 and ERR1022275.contigs.RAST.CDS.2250. MetaNetX MNXR69065.
- 1-tetradecanoyl-sn-glycerol 3-phosphate + Myristoyl-ACP (n-C14:0ACP) -> acyl carrier protein + 1,2-ditetradecanoyl-sn-glycerol 3-phosphate in the cytosol. 1-tetradecanoyl-sn-glycerol 3-phosphate O-acyltransferase (n-C14:0) (EC 2.3.1.51), encoded by ERR1022275.contigs.RAST.CDS.968 or ERR1022275.contigs.RAST.CDS.2767. MetaNetX MNXR81582.
- 1-tetradecanoyl-sn-glycerol 3-phosphate + H2O -> Glycerol 3-phosphate + H+ + tetradecanoate (n-C14:0) in the cytosol. Lysophospholipase L1 (2-acylglycerophosphotidate, n-C14:0) (EC 3.1.1.5), encoded by (ERR1022275.contigs.RAST.CDS.2664 or ERR1022275.contigs.RAST.CDS.3131) or ERR1022275.contigs.RAST.CDS.1113. MetaNetX MNXR3270.
- Glycerol 3-phosphate + cis-tetradec-7-enoyl-[acyl-carrier protein] (n-C14:1) -> 1-tetradec-7-enoyl-sn-glycerol 3-phosphate + acyl carrier protein in the cytosol. glycerol-3-phosphate acyltransferase (C14:1) (EC 2.3.1.15), encoded by ERR1022275.contigs.RAST.CDS.2250 and ERR1022275.contigs.RAST.CDS.2185. MetaNetX MNXR69066.
- 1-tetradec-7-enoyl-sn-glycerol 3-phosphate + cis-tetradec-7-enoyl-[acyl-carrier protein] (n-C14:1) -> acyl carrier protein + 1,2-ditetradec-7-enoyl-sn-glycerol 3-phosphate in the cytosol. 1-tetradec-7-enoyl-sn-glycerol 3-phosphate O-acyltransferase (n-C14:1) (EC 2.3.1.51), encoded by ERR1022275.contigs.RAST.CDS.968 or ERR1022275.contigs.RAST.CDS.2767. MetaNetX MNXR68313.
- CTP + H+ + 1,2-ditetradec-7-enoyl-sn-glycerol 3-phosphate -> CDP-1,2-ditetradec-7-enoylglycerol + Diphosphate in the cytosol. CDP-diacylglycerol synthetase (n-C14:1) (EC 2.7.7.41), encoded by ERR1022275.contigs.RAST.CDS.702. MetaNetX MNXR68649.
- CDP-1,2-ditetradec-7-enoylglycerol + Glycerol 3-phosphate -> CMP + H+ + Phosphatidylglycerophosphate (ditetradec-7-enoyl, n-C14:1) in the cytosol. Phosphatidylglycerol synthase (n-C14:1) (EC 2.7.8.5), encoded by ERR1022275.contigs.RAST.CDS.85 or ERR1022275.contigs.RAST.CDS.3304. MetaNetX MNXR69694.
- H2O + Phosphatidylglycerophosphate (ditetradec-7-enoyl, n-C14:1) -> Phosphatidylglycerol (ditetradec-7-enoyl, n-C14:1) + phosphate in the cytosol. phosphatidylglycerol phosphate phosphatase (n-C14:1) (EC 3.1.3.27), encoded by ERR1022275.contigs.RAST.CDS.1917. MetaNetX MNXR94244.
- CDP-1,2-ditetradec-7-enoylglycerol + L-serine -> CMP + H+ + phosphatidylserine (ditetradec-7-enoyl, n-C14:1) in the cytosol. Phosphatidylserine syntase (n-C14:1) (EC 2.7.8.8), encoded by ERR1022275.contigs.RAST.CDS.1339. MetaNetX MNXR69814.
- H+ + phosphatidylserine (ditetradec-7-enoyl, n-C14:1) -> CO2 + phosphatidylethanolamine (ditetradec-7-enoyl, n-C14:1) in the cytosol. Phosphatidylserine decarboxylase (n-C14:1) (EC 4.1.1.65), encoded by ERR1022275.contigs.RAST.CDS.1338. MetaNetX MNXR94266.
- 1-tetradec-7-enoyl-sn-glycerol 3-phosphate + H2O -> Glycerol 3-phosphate + H+ + tetradecenoate (n-C14:1) in the cytosol. Lysophospholipase L1 (2-acylglycerophosphotidate, n-C14:1) (EC 3.1.1.5), encoded by (ERR1022275.contigs.RAST.CDS.3131 or ERR1022275.contigs.RAST.CDS.2664) or ERR1022275.contigs.RAST.CDS.1113. MetaNetX MNXR69333.
- Glycerol 3-phosphate + Palmitoyl-ACP (n-C16:0ACP) -> 1-hexadecanoyl-sn-glycerol 3-phosphate + acyl carrier protein in the cytosol. glycerol-3-phosphate acyltransferase (C16:0) (EC 2.3.1.15), encoded by ERR1022275.contigs.RAST.CDS.2185 and ERR1022275.contigs.RAST.CDS.2250. MetaNetX MNXR69067.
- 1-hexadecanoyl-sn-glycerol 3-phosphate + Palmitoyl-CoA (n-C16:0CoA) -> CoA + 1,2-dihexadecanoyl-sn-glycerol 3-phosphate in the cytosol. palmitoyl-1-acylglycerol-3-phosphate O-acyltransferase (EC 2.3.1.51), encoded by ERR1022275.contigs.RAST.CDS.968 or ERR1022275.contigs.RAST.CDS.2767. MetaNetX MNXR94332.
- CTP + H+ + 1,2-dihexadecanoyl-sn-glycerol 3-phosphate -> CDP-1,2-dihexadecanoylglycerol + Diphosphate in the cytosol. CDP-diacylglycerol synthetase (n-C16:0) (EC 2.7.7.41), encoded by ERR1022275.contigs.RAST.CDS.702. MetaNetX MNXR82153.
- CDP-1,2-dihexadecanoylglycerol + Glycerol 3-phosphate -> CMP + H+ + Phosphatidylglycerophosphate (dihexadecanoyl, n-C16:0) in the cytosol. Phosphatidylglycerol synthase (n-C16:0) (EC 2.7.8.5), encoded by ERR1022275.contigs.RAST.CDS.3304 or ERR1022275.contigs.RAST.CDS.85. MetaNetX MNXR69695.
- H2O + Phosphatidylglycerophosphate (dihexadecanoyl, n-C16:0) -> Phosphatidylglycerol (dihexadecanoyl, n-C16:0) + phosphate in the cytosol. phosphatidylglycerol phosphate phosphatase (n-C16:0) (EC 3.1.3.27), encoded by ERR1022275.contigs.RAST.CDS.1917. MetaNetX MNXR69683.
- CDP-1,2-dihexadecanoylglycerol + L-serine -> CMP + H+ + phosphatidylserine (dihexadecanoyl, n-C16:0) in the cytosol. Phosphatidylserine syntase (n-C16:0) (EC 2.7.8.8), encoded by ERR1022275.contigs.RAST.CDS.1339. MetaNetX MNXR69815.
- H+ + phosphatidylserine (dihexadecanoyl, n-C16:0) -> CO2 + phosphatidylethanolamine (dihexadecanoyl, n-C16:0) in the cytosol. Phosphatidylserine decarboxylase (n-C16:0) (EC 4.1.1.65), encoded by ERR1022275.contigs.RAST.CDS.1338. MetaNetX MNXR69804.
- 1-hexadecanoyl-sn-glycerol 3-phosphate + Palmitoyl-ACP (n-C16:0ACP) -> acyl carrier protein + 1,2-dihexadecanoyl-sn-glycerol 3-phosphate in the cytosol. 1-hexadecanoyl-sn-glycerol 3-phosphate O-acyltransferase (n-C16:0) (EC 2.3.1.51), encoded by ERR1022275.contigs.RAST.CDS.968 or ERR1022275.contigs.RAST.CDS.2767. MetaNetX MNXR81583.
- 1-hexadecanoyl-sn-glycerol 3-phosphate + H2O -> Glycerol 3-phosphate + H+ + Hexadecanoate (n-C16:0) in the cytosol. Lysophospholipase L1 (2-acylglycerophosphotidate, n-C16:0) (EC 3.1.1.5), encoded by (ERR1022275.contigs.RAST.CDS.2664 or ERR1022275.contigs.RAST.CDS.3131) or ERR1022275.contigs.RAST.CDS.1113. MetaNetX MNXR69334.
- Glycerol 3-phosphate + cis-hexadec-9-enoyl-[acyl-carrier protein] (n-C16:1) -> 1-hexadec-9-enoyl-sn-glycerol 3-phosphate + acyl carrier protein in the cytosol. glycerol-3-phosphate acyltransferase (C16:1) (EC 2.3.1.15), encoded by ERR1022275.contigs.RAST.CDS.2250 and ERR1022275.contigs.RAST.CDS.2185. MetaNetX MNXR82925.
- 1-hexadec-9-enoyl-sn-glycerol 3-phosphate + cis-hexadec-9-enoyl-[acyl-carrier protein] (n-C16:1) -> acyl carrier protein + 1,2-dihexadec-9-enoyl-sn-glycerol 3-phosphate in the cytosol. 1-hexadec-7-enoyl-sn-glycerol 3-phosphate O-acyltransferase (n-C16:1) (EC 2.3.1.51), encoded by ERR1022275.contigs.RAST.CDS.968 or ERR1022275.contigs.RAST.CDS.2767. MetaNetX MNXR81585.
- CTP + H+ + 1,2-dihexadec-9-enoyl-sn-glycerol 3-phosphate -> CDP-1,2-dihexadec-9-enoylglycerol + Diphosphate in the cytosol. CDP-diacylglycerol synthetase (n-C16:1) (EC 2.7.7.41), encoded by ERR1022275.contigs.RAST.CDS.702. MetaNetX MNXR68652.
- CDP-1,2-dihexadec-9-enoylglycerol + Glycerol 3-phosphate -> CMP + H+ + Phosphatidylglycerophosphate (dihexadec-9-enoyl, n-C16:1) in the cytosol. Phosphatidylglycerol synthase (n-C16:1) (EC 2.7.8.5), encoded by ERR1022275.contigs.RAST.CDS.85 or ERR1022275.contigs.RAST.CDS.3304. MetaNetX MNXR69697.
- H2O + Phosphatidylglycerophosphate (dihexadec-9-enoyl, n-C16:1) -> Phosphatidylglycerol (dihexadec-9-enoyl, n-C16:1) + phosphate in the cytosol. phosphatidylglycerol phosphate phosphatase (n-C16:1) (EC 3.1.3.27), encoded by ERR1022275.contigs.RAST.CDS.1917. MetaNetX MNXR69685.
- CDP-1,2-dihexadec-9-enoylglycerol + L-serine -> CMP + H+ + phosphatidylserine (dihexadec-9-enoyl, n-C16:1) in the cytosol. Phosphatidylserine syntase (n-C16:1) (EC 2.7.8.8), encoded by ERR1022275.contigs.RAST.CDS.1339. MetaNetX MNXR69816.
- H+ + phosphatidylserine (dihexadec-9-enoyl, n-C16:1) -> CO2 + phosphatidylethanolamine (dihexadec-9enoyl, n-C16:1) in the cytosol. Phosphatidylserine decarboxylase (n-C16:1) (EC 4.1.1.65), encoded by ERR1022275.contigs.RAST.CDS.1338. MetaNetX MNXR84036.
- 1-hexadec-9-enoyl-sn-glycerol 3-phosphate + H2O -> Glycerol 3-phosphate + H+ + Hexadecenoate (n-C16:1) in the cytosol. Lysophospholipase L1 (2-acylglycerophosphotidate, n-C16:1) (EC 3.1.1.5), encoded by (ERR1022275.contigs.RAST.CDS.2664 or ERR1022275.contigs.RAST.CDS.3131) or ERR1022275.contigs.RAST.CDS.1113. MetaNetX MNXR80380.
- Glycerol 3-phosphate + Octadecanoyl-ACP (n-C18:0ACP) -> 1-octadecanoyl-sn-glycerol 3-phosphate + acyl carrier protein in the cytosol. glycerol-3-phosphate acyltransferase (C18:0) (EC 2.3.1.15), encoded by ERR1022275.contigs.RAST.CDS.2185 and ERR1022275.contigs.RAST.CDS.2250. MetaNetX MNXR82926.
- 1-octadecanoyl-sn-glycerol 3-phosphate + Stearoyl-CoA (n-C18:0CoA) -> CoA + 1,2-dioctadecanoyl-sn-glycerol 3-phosphate in the cytosol. stearoyl-1-acylglycerol-3-phosphate O-acyltransferase (EC 2.3.1.51), encoded by ERR1022275.contigs.RAST.CDS.968 or ERR1022275.contigs.RAST.CDS.2767. MetaNetX MNXR94334.
- CTP + H+ + 1,2-dioctadecanoyl-sn-glycerol 3-phosphate -> CDP-1,2-dioctadecanoylglycerol + Diphosphate in the cytosol. CDP-diacylglycerol synthetase (n-C18:0) (EC 2.7.7.41), encoded by ERR1022275.contigs.RAST.CDS.702. MetaNetX MNXR82154.
- CDP-1,2-dioctadecanoylglycerol + Glycerol 3-phosphate -> CMP + H+ + Phosphatidylglycerophosphate (dioctadecanoyl, n-C18:0) in the cytosol. Phosphatidylglycerol synthase (n-C18:0) (EC 2.7.8.5), encoded by ERR1022275.contigs.RAST.CDS.85 or ERR1022275.contigs.RAST.CDS.3304. MetaNetX MNXR69698.
- H2O + Phosphatidylglycerophosphate (dioctadecanoyl, n-C18:0) -> Phosphatidylglycerol (dioctadecanoyl, n-C18:0) + phosphate in the cytosol. phosphatidylglycerol phosphate phosphatase (n-C18:0) (EC 3.1.3.27), encoded by ERR1022275.contigs.RAST.CDS.1917. MetaNetX MNXR69686.
- CDP-1,2-dioctadecanoylglycerol + L-serine -> CMP + H+ + phosphatidylserine (dioctadecanoyl, n-C18:0) in the cytosol. Phosphatidylserine syntase (n-C18:0) (EC 2.7.8.8), encoded by ERR1022275.contigs.RAST.CDS.1339. MetaNetX MNXR69817.
- H+ + phosphatidylserine (dioctadecanoyl, n-C18:0) -> CO2 + phosphatidylethanolamine (dioctadecanoyl, n-C18:0) in the cytosol. Phosphatidylserine decarboxylase (n-C18:0) (EC 4.1.1.65), encoded by ERR1022275.contigs.RAST.CDS.1338. MetaNetX MNXR69806.
- 1-octadecanoyl-sn-glycerol 3-phosphate + Octadecanoyl-ACP (n-C18:0ACP) -> acyl carrier protein + 1,2-dioctadecanoyl-sn-glycerol 3-phosphate in the cytosol. 1-octadecanoyl-sn-glycerol 3-phosphate O-acyltransferase (n-C18:0) (EC 2.3.1.51), encoded by ERR1022275.contigs.RAST.CDS.2767 or ERR1022275.contigs.RAST.CDS.968. MetaNetX MNXR81586.
- 1-octadecanoyl-sn-glycerol 3-phosphate + H2O -> Glycerol 3-phosphate + H+ + octadecanoate (n-C18:0) in the cytosol. Lysophospholipase L1 (2-acylglycerophosphotidate, n-C18:0) (EC 3.1.1.5), encoded by (ERR1022275.contigs.RAST.CDS.2664 or ERR1022275.contigs.RAST.CDS.3131) or ERR1022275.contigs.RAST.CDS.1113. MetaNetX MNXR69336.
- Glycerol 3-phosphate + cis-octadec-11-enoyl-[acyl-carrier protein] (n-C18:1) -> 1-octadec-11-enoyl-sn-glycerol 3-phosphate + acyl carrier protein in the cytosol. glycerol-3-phosphate acyltransferase (C18:1) (EC 2.3.1.15), encoded by ERR1022275.contigs.RAST.CDS.2185 and ERR1022275.contigs.RAST.CDS.2250. MetaNetX MNXR82928.
- 1-octadec-11-enoyl-sn-glycerol 3-phosphate + cis-octadec-11-enoyl-[acyl-carrier protein] (n-C18:1) -> acyl carrier protein + 1,2-dioctadec-11-enoyl-sn-glycerol 3-phosphate in the cytosol. 1-octadec-7-enoyl-sn-glycerol 3-phosphate O-acyltransferase (n-C18:1) (EC 2.3.1.51), encoded by ERR1022275.contigs.RAST.CDS.968 or ERR1022275.contigs.RAST.CDS.2767. MetaNetX MNXR81588.
- CTP + H+ + 1,2-dioctadec-11-enoyl-sn-glycerol 3-phosphate -> CDP-1,2-dioctadec-11-enoylglycerol + Diphosphate in the cytosol. CDP-diacylglycerol synthetase (n-C18:1) (EC 2.7.7.41), encoded by ERR1022275.contigs.RAST.CDS.702. MetaNetX MNXR68654.
- CDP-1,2-dioctadec-11-enoylglycerol + Glycerol 3-phosphate -> CMP + H+ + Phosphatidylglycerophosphate (dioctadec-11-enoyl, n-C18:1) in the cytosol. Phosphatidylglycerol synthase (n-C18:1) (EC 2.7.8.5), encoded by ERR1022275.contigs.RAST.CDS.3304 or ERR1022275.contigs.RAST.CDS.85. MetaNetX MNXR69699.
- H2O + Phosphatidylglycerophosphate (dioctadec-11-enoyl, n-C18:1) -> Phosphatidylglycerol (dioctadec-11-enoyl, n-C18:1) + phosphate in the cytosol. phosphatidylglycerol phosphate phosphatase (n-C18:1) (EC 3.1.3.27), encoded by ERR1022275.contigs.RAST.CDS.1917. MetaNetX MNXR69687.
- CDP-1,2-dioctadec-11-enoylglycerol + L-serine -> CMP + H+ + phosphatidylserine (dioctadec-11-enoyl, n-C18:1) in the cytosol. Phosphatidylserine syntase (n-C18:1) (EC 2.7.8.8), encoded by ERR1022275.contigs.RAST.CDS.1339. MetaNetX MNXR69818.
- H+ + phosphatidylserine (dioctadec-11-enoyl, n-C18:1) -> CO2 + phosphatidylethanolamine (dioctadec-11-enoyl, n-C18:1) in the cytosol. Phosphatidylserine decarboxylase (n-C18:1) (EC 4.1.1.65), encoded by ERR1022275.contigs.RAST.CDS.1338. MetaNetX MNXR69807.
- 1-octadec-11-enoyl-sn-glycerol 3-phosphate + H2O -> Glycerol 3-phosphate + H+ + octadecenoate (n-C18:1) in the cytosol. Lysophospholipase L1 (2-acylglycerophosphotidate, n-C18:1) (EC 3.1.1.5), encoded by (ERR1022275.contigs.RAST.CDS.2664 or ERR1022275.contigs.RAST.CDS.3131) or ERR1022275.contigs.RAST.CDS.1113. MetaNetX MNXR69337.
- fa4coa,Anteiso-C15:0 CoA Anteisopentadecanoyl-CoA + Glycerol 3-phosphate + H+ -> 1-anteisopentadecanoyl-sn-glycerol 3-phosphate (12-methyl-tetradecanoyl, anteiso-C15) + CoA in the cytosol. anteisopentadecanoyl-glycerol-3-phosphate O-acyltransferase (EC 2.3.1.15), encoded by ERR1022275.contigs.RAST.CDS.2185 and ERR1022275.contigs.RAST.CDS.2250. MetaNetX MNXR28666.
- 1-anteisopentadecanoyl-sn-glycerol 3-phosphate (12-methyl-tetradecanoyl, anteiso-C15) + fa4coa,Anteiso-C15:0 CoA Anteisopentadecanoyl-CoA -> CoA + H+ + 1,2-dianteisopentadecanoyl-sn-glycerol 3-phosphate (12-methyl-tetradecanoyl, anteiso-C15) in the cytosol. anteisopentadecanoyl-1-acylglycerol-3-phosphate O-acyltransferase (EC 2.3.1.51), encoded by ERR1022275.contigs.RAST.CDS.2767 or ERR1022275.contigs.RAST.CDS.968. MetaNetX MNXR28675.
- CTP + H+ + 1,2-dianteisopentadecanoyl-sn-glycerol 3-phosphate (12-methyl-tetradecanoyl, anteiso-C15) -> CDP-1,2-dianteisopentadecanoylglycerol (12-methyl-tetradecanoyl, anteiso-C15) + Diphosphate in the cytosol. anteisopentadecanoyl-phosphatidate cytidylyltransferase (EC 2.7.7.41), encoded by ERR1022275.contigs.RAST.CDS.702. MetaNetX MNXR80505.
- CDP-1,2-dianteisopentadecanoylglycerol (12-methyl-tetradecanoyl, anteiso-C15) + Glycerol 3-phosphate -> CMP + H+ + Phosphatidylglycerophosphate (12-methyl-tetradecanoyl, anteiso-C15) in the cytosol. anteisopentadecanoyl-CDPdiacylglycerolsn-glycerol-3-phosphate 3-phosphatidyltransferase (EC 2.7.8.5), encoded by ERR1022275.contigs.RAST.CDS.85 or ERR1022275.contigs.RAST.CDS.3304. MetaNetX MNXR28720.
- H2O + Phosphatidylglycerophosphate (12-methyl-tetradecanoyl, anteiso-C15) -> Phosphatidylglycerol (12-methyl-tetradecanoyl, anteiso-C15) + phosphate in the cytosol. anteisopentadecanoyl-Phosphatidylglycerophosphate phosphohydrolase (EC 3.1.3.27), encoded by ERR1022275.contigs.RAST.CDS.1917. MetaNetX MNXR28726.
- CDP-1,2-dianteisopentadecanoylglycerol (12-methyl-tetradecanoyl, anteiso-C15) + L-serine -> CMP + H+ + Phosphatidylserine (12-methyl-tetradecanoyl, anteiso-C15) in the cytosol. anteisopentadecanoyl-CDPdiacylglycerol-serine O-phosphatidyltransferase (EC 2.7.8.8), encoded by ERR1022275.contigs.RAST.CDS.1339. MetaNetX MNXR28687.
- H+ + Phosphatidylserine (12-methyl-tetradecanoyl, anteiso-C15) -> CO2 + Phosphatidylethanolamine (12-methyl-tetradecanoyl, anteiso-C15) in the cytosol. anteisopentadecanoyl-phosphatidylserine decarboxylase (EC 4.1.1.65), encoded by ERR1022275.contigs.RAST.CDS.1338. MetaNetX MNXR28693.
- fa12coa,Anteiso-C17:0 CoA Anteisoheptadecanoyl-CoA + Glycerol 3-phosphate -> 1-anteisoheptadecanoyl-sn-glycerol 3-phosphate (14-methyl-hexadecanoyl, anteiso-C17) + CoA in the cytosol. anteisoheptadecanoyl-glycerol-3-phosphate O-acyltransferase (EC 2.3.1.15), encoded by ERR1022275.contigs.RAST.CDS.2250 and ERR1022275.contigs.RAST.CDS.2185. MetaNetX MNXR28663.
- 1-anteisoheptadecanoyl-sn-glycerol 3-phosphate (14-methyl-hexadecanoyl, anteiso-C17) + fa12coa,Anteiso-C17:0 CoA Anteisoheptadecanoyl-CoA -> CoA + 1,2-dianteisoheptadecanoyl-sn-glycerol 3-phosphate (14-methyl-hexadecanoyl, anteiso-C17) in the cytosol. anteisoheptadecanoyl-1-acylglycerol-3-phosphate O-acyltransferase (EC 2.3.1.51), encoded by ERR1022275.contigs.RAST.CDS.2767 or ERR1022275.contigs.RAST.CDS.968. MetaNetX MNXR28671.
- CTP + H+ + 1,2-dianteisoheptadecanoyl-sn-glycerol 3-phosphate (14-methyl-hexadecanoyl, anteiso-C17) -> CDP-1,2-dianteisoheptadecanoylglycerol (14-methyl-hexadecanoyl, anteiso-C17) + Diphosphate in the cytosol. anteisoheptadecanoyl-phosphatidate cytidylyltransferase (EC 2.7.7.41), encoded by ERR1022275.contigs.RAST.CDS.702. MetaNetX MNXR80502.
- CDP-1,2-dianteisoheptadecanoylglycerol (14-methyl-hexadecanoyl, anteiso-C17) + Glycerol 3-phosphate -> CMP + H+ + Phosphatidylglycerophosphate (14-methyl-hexadecanoyl, anteiso-C17) in the cytosol. anteisoheptadecanoyl-CDPdiacylglycerolsn-glycerol-3-phosphate 3-phosphatidyltransferase (EC 2.7.8.5), encoded by ERR1022275.contigs.RAST.CDS.3304 or ERR1022275.contigs.RAST.CDS.85. MetaNetX MNXR28717.
- H2O + Phosphatidylglycerophosphate (14-methyl-hexadecanoyl, anteiso-C17) -> Phosphatidylglycerol (14-methyl-hexadecanoyl, anteiso-C17) + phosphate in the cytosol. anteisoheptadecanoyl-Phosphatidylglycerophosphate phosphohydrolase (EC 3.1.3.27), encoded by ERR1022275.contigs.RAST.CDS.1917. MetaNetX MNXR28723.